One subsystem of AGORA2 Streptococcus agalactiae GB00557, a genome-scale metabolic model of Streptococcus agalactiae GB00557, version 2.01: 17 reactions and 19 genes.

1. O3-Acetyl-L-serine acetate-lyase (adding 3,4-dihydroxypyridin-1-yl)
   3,4-Dihydroxypyridine + O-Acetyl-L-serine <-> 3-(3,4-Dihydroxypyridin-1-yl)-L-alanine + Acetate + 2 proton  (cytosol)
   Genes: SAG0329_RS119390 or WP_000262516.1

2. aspartate kinase, irreversible
   L-aspartate + ATP -> 4-Phospho-L-aspartate + ADP  (cytosol)
   Genes: 1154920.3.853.peg

3. aspartate-semialdehyde dehydrogenase, EC 1.2.1.11
   L-Aspartate 4-semialdehyde + Nicotinamide adenine dinucleotide phosphate + hydrogenphosphate <-> 4-Phospho-L-aspartate + proton + Nicotinamide adenine dinucleotide phosphate - reduced  (cytosol)
   Genes: 1154920.3.135_2.peg

4. choline dehydrogenase, EC 1.1.1.-, 1.1.1.1
   Choline + Nicotinamide adenine dinucleotide -> betaine aldehyde + proton + Nicotinamide adenine dinucleotide - reduced  (cytosol)
   Genes: SAG0329_RS114695 or SAG0329_RS114690 or QOR44_RS07990 [WP_001200719.1]

5. glycine cleavage complex, EC 2.1.2.10
   S-Aminomethyldihydrolipoylprotein + 5,6,7,8-Tetrahydrofolate -> Dihydrolipolprotein + 5,10-Methylenetetrahydrofolate + Ammonium  (cytosol)
   Genes: WP_000685108.1 or SAG0329_RS114560

6. Glycine Hydroxymethyltransferase, Reversible, EC 2.1.2.1
   L-serine + 5,6,7,8-Tetrahydrofolate <-> Glycine + Water + 5,10-Methylenetetrahydrofolate  (cytosol)
   Genes: 1154920.3.154.peg

7. Threonine Aldolase, EC 4.1.2.5
   L-threonine <-> Acetaldehyde + Glycine  (cytosol)
   Genes: 1154920.3.1576.peg

8. glycerate dehydrogenase, EC 1.1.1.29
   proton + 3-hydroxypyruvate + Nicotinamide adenine dinucleotide - reduced <-> D-glycerate + Nicotinamide adenine dinucleotide  (cytosol)
   Genes: SAG0329_RS115630 or SAG0329_RS115630 or SAG0329_RS115630

9. Glycerate dehydrogenase (NADP), EC 1.1.1.79, 1.1.1.81
   proton + 3-hydroxypyruvate + Nicotinamide adenine dinucleotide phosphate - reduced <-> D-glycerate + Nicotinamide adenine dinucleotide phosphate  (cytosol)
   Genes: SAG0329_RS115630 or SAG0329_RS115630

10. homoserine dehydrogenase (NADH), EC 1.1.1.3
   L-homoserine + Nicotinamide adenine dinucleotide <-> L-Aspartate 4-semialdehyde + proton + Nicotinamide adenine dinucleotide - reduced  (cytosol)
   Genes: 1154920.3.200.peg

11. homoserine dehydrogenase (NADPH), EC 1.1.1.3
   L-homoserine + Nicotinamide adenine dinucleotide phosphate <-> L-Aspartate 4-semialdehyde + proton + Nicotinamide adenine dinucleotide phosphate - reduced  (cytosol)
   Genes: 1154920.3.200.peg

12. homoserine kinase, EC 2.7.1.39
   ATP + L-homoserine -> ADP + proton + O-phosphonato-L-homoserine(2-)  (cytosol)
   Genes: 1154920.3.199_6.peg

13. Threonine Synthase, EC 4.2.3.1
   Water + O-phosphonato-L-homoserine(2-) -> hydrogenphosphate + L-threonine  (cytosol)
   Genes: 1154920.3.1228.peg

14. L-Threonine Deaminase, EC 4.3.1.19
   L-threonine -> 2-Oxobutanoate + Ammonium  (cytosol)

15. 3-Phospho-D-glycerateNAD+ 2-oxidoreductase, EC 1.1.1.95
   3-Phospho-D-glycerate + Nicotinamide adenine dinucleotide <-> 3-phosphonatooxypyruvate(3-) + proton + Nicotinamide adenine dinucleotide - reduced  (cytosol)
   Genes: 1154920.3.517.peg or 1154920.3.518.peg

16. Phosphoserine Transaminase, EC 2.6.1.52
   3-phosphonatooxypyruvate(3-) + L-glutamate -> 2-Oxoglutarate + O-Phospho-L-serine  (cytosol)
   Genes: 1154920.3.520_2.peg

17. Phosphoserine Phosphatase (L-Serine), EC 3.1.3.3
   Water + O-Phospho-L-serine -> hydrogenphosphate + L-serine  (cytosol)
   Genes: 1154920.3.1628_4.peg

Genes: SAG0329_RS119390, WP_000262516.1, 1154920.3.135_2.peg, 1154920.3.853.peg, SAG0329_RS114695, SAG0329_RS114690, QOR44_RS07990, WP_000685108.1, SAG0329_RS114560, 1154920.3.154.peg, SAG0329_RS115630, 1154920.3.200.peg, 1154920.3.199_6.peg, 1154920.3.517.peg, 1154920.3.518.peg, 1154920.3.520_2.peg, 1154920.3.1628_4.peg, 1154920.3.1576.peg, 1154920.3.1228.peg

Subsystem: Glycine, serine, alanine, and threonine metabolism